Nucleotide Metabolism in an organism or community that the file does not name
Subsystem of JX_bin_13_pep (JianfengLiu1/Biohydrogen_GEMs_iMeta), a genome-scale metabolic model of an organism or community that the file does not name. It holds 11 reactions and 3 genes.
The model file names no subsystems; reactions are grouped by the subsystem or pathway that their identifiers have in BiGG, VMH, KEGG or MetaCyc, so a group may be only a fragment of its pathway.

reaction | equation | compartment | EC | gene rule | PMID
ADK2: Adenylate kinase (Inorganic triphosphate) | AMP + Inorganic triphosphate ⇌ ADP + Diphosphate | cytosol | 2.7.4.3 | JX_bin_13_GM000444 | -
ADK2_1: Adenylate kinase (Inorganic triphosphate) | AMP + Inorganic triphosphate ⇌ ADP + Diphosphate | cytosol | - | JX_bin_13_GM000444 | -
CDDTPP: DTTP cytidine 5'-phosphotransferase | Cytidine + DTTP ⇌ CMP + DTDP + H+ | cytosol | - | - | -
NADKd: NAD kinase dTTP | DTTP + NAD+ ⇌ DTDP + H+ + NADP+ | cytosol | - | - | -
DHORD6: Dihydoorotic acid dehydrogenase NAD | (S)-Dihydroorotate + NAD+ → H+ + NADH + Orotate | cytosol | - | JX_bin_13_GM001167 | -
DURIPP_1: Deoxyuridine phosphorylase | Deoxyuridine + Phosphate ⇌ 2-Deoxy-D-ribose 1-phosphate + Uracil | cytosol | - | JX_bin_13_GM000259 | -
PUNP7_1: Purine-nucleoside phosphorylase (Xanthosine) | Phosphate + Xanthosine ⇌ Alpha-D-Ribose 1-phosphate + Xanthine | cytosol | - | - | -
PYNP1_1: Pyrimidine-nucleoside phosphorylase (cytosine) | Cytidine + Phosphate ⇌ Cytosine + Alpha-D-Ribose 1-phosphate | cytosol | - | JX_bin_13_GM000259 | -
PYNP2r_1: Pyrimidine-nucleoside phosphorylase (uracil) | Phosphate + Uridine → Alpha-D-Ribose 1-phosphate + Uracil | cytosol | - | JX_bin_13_GM000259 | -
CTPS1: CTP synthase  NH3 | ATP + Ammonium + UTP → ADP + CTP + 2 H+ + Phosphate | cytosol | 6.3.4.2 | - | -
DADNK_1: Deoxyadenosine kinase | ATP + Deoxyadenosine → ADP + DAMP | cytosol | - | - | -

Genes: JX_bin_13_GM000444, JX_bin_13_GM001167, JX_bin_13_GM000259